AGORA2 Escherichia coli KTE184: Transport, periplasmatic (part 2 of 6)
Organism: Escherichia coli KTE184
1163 reactions.

- Adenosylcobalamin [cytosol] -> Adenosylcobalamin [periplasm]. Release of B12 by SIMPle Diffusion, periplasmatic, no gene assigned.
- 2-Oxoglutarate [extracellular space] <-> 2-Oxoglutarate [periplasm]. 2-Oxoglutarate diffusion extracellular to periplasm, no gene assigned.
- 2-Oxoglutarate [periplasm] + H+ [periplasm] <-> 2-Oxoglutarate [cytosol] + H+ [cytosol]. 2-oxoglutarate reversible transport via symport, periplasmatic, no gene assigned.
- L-alanyl-L-aspartate [extracellular space] <-> L-alanyl-L-aspartate [periplasm]. L-alanyl-L-aspartate diffusion extracellular to periplasm, no gene assigned.
- L-alanyl-L-aspartate [periplasm] + ATP [cytosol] + H2O [cytosol] -> ADP [cytosol] + L-alanyl-L-aspartate [cytosol] + H+ [cytosol] + phosphate [cytosol]. L-alanyl-L-aspartate transport via ABC system, periplasmatic, no gene assigned.
- L-alanyl-L-glutamine [extracellular space] <-> L-alanyl-L-glutamine [periplasm]. L-alanyl-L-glutamine diffusion extracellular to periplasm, no gene assigned.
- L-alanyl-L-glutamine [periplasm] + ATP [cytosol] + H2O [cytosol] -> ADP [cytosol] + L-alanyl-L-glutamine [cytosol] + H+ [cytosol] + phosphate [cytosol]. L-alanyl-L-glutamine transport via ABC system, periplasmatic, no gene assigned.
- L-alanyl-L-glutamate [extracellular space] <-> L-alanyl-L-glutamate [periplasm]. L-alanyl-L-glutamate diffusion extracellular to periplasm, no gene assigned.
- L-alanyl-L-glutamate [periplasm] + ATP [cytosol] + H2O [cytosol] -> ADP [cytosol] + L-alanyl-L-glutamate [cytosol] + H+ [cytosol] + phosphate [cytosol]. L-alanyl-L-glutamate transport via ABC system, periplasmatic, no gene assigned.
- L-alanylglycine [extracellular space] <-> L-alanylglycine [periplasm]. L-alanylglycine diffusion extracellular to periplasm, no gene assigned.
- L-alanylglycine [periplasm] + ATP [cytosol] + H2O [cytosol] -> ADP [cytosol] + L-alanylglycine [cytosol] + H+ [cytosol] + phosphate [cytosol]. L-alanylglycine transport via ABC system, periplasmatic, no gene assigned.
- L-alanyl-L-histidine [extracellular space] <-> L-alanyl-L-histidine [periplasm]. L-alanyl-L-histidine diffusion extracellular to periplasm, no gene assigned.
- L-alanyl-L-histidine [periplasm] + ATP [cytosol] + H2O [cytosol] -> ADP [cytosol] + L-alanyl-L-histidine [cytosol] + H+ [cytosol] + phosphate [cytosol]. L-alanyl-L-histidine transport via ABC system, periplasmatic, no gene assigned.
- L-alanyl-L-leucine [extracellular space] <-> L-alanyl-L-leucine [periplasm]. L-alanyl-L-leucine diffusion extracellular to periplasm, no gene assigned.
- L-alanyl-L-leucine [periplasm] + ATP [cytosol] + H2O [cytosol] -> ADP [cytosol] + L-alanyl-L-leucine [cytosol] + H+ [cytosol] + phosphate [cytosol]. L-alanyl-L-leucine transport via ABC system, periplasmatic, no gene assigned.
- L-alanyl-L-threonine [extracellular space] <-> L-alanyl-L-threonine [periplasm]. L-alanyl-L-threonine diffusion extracellular to periplasm, no gene assigned.
- L-alanyl-L-threonine [periplasm] + ATP [cytosol] + H2O [cytosol] -> ADP [cytosol] + L-alanyl-L-threonine [cytosol] + H+ [cytosol] + phosphate [cytosol]. L-alanyl-L-threonine transport via ABC system, periplasmatic, no gene assigned.
- D-alanine [extracellular space] <-> D-alanine [periplasm]. D-alanine diffusion extracellular to periplasm, no gene assigned.
- D-alanine [periplasm] + H+ [periplasm] <-> D-alanine [cytosol] + H+ [cytosol]. D-Alanine Transport via Proton Symport, periplasmatic, no gene assigned.
- L-alanine [extracellular space] <-> L-alanine [periplasm]. L-alanine diffusion extracellular to periplasm, no gene assigned.
- L-alanine [periplasm] <-> L-alanine [cytosol]. Transport of Alanine via Pat4, periplasmatic, no gene assigned.
- L-alanine [periplasm] + H+ [periplasm] -> L-alanine [cytosol] + H+ [cytosol]. L-alanine transport in via proton symport, periplasmatic, no gene assigned.
- Allantoin [extracellular space] <-> Allantoin [periplasm]. Allantoin diffusion extracellular to periplasm, no gene assigned.
- Allantoin [periplasm] + H+ [periplasm] <-> Allantoin [cytosol] + H+ [cytosol]. Allatoin transport in via proton symport, periplasmatic, no gene assigned.
- 4-Hydroxyalprazolam Glucuronide [extracellular space] <-> 4-Hydroxyalprazolam Glucuronide [periplasm]. 4-Hydroxyalprazolam Glucuronide diffusion extracellular to periplasm, no gene assigned.
- 4-Hydroxyalprazolam Glucuronide [periplasm] + H+ [periplasm] -> 4-Hydroxyalprazolam Glucuronide [cytosol] + H+ [cytosol]. Glucuronate transport in via proton symport 4-Hydroxyalprazolam Glucuronide, periplasmatic, no gene assigned.
- 4-Hydroxyalprazolam [cytosol] -> 4-Hydroxyalprazolam [periplasm]. beta-glucuronidase reaction product export 4-Hydroxyalprazolam, periplasmatic, no gene assigned.
- 4-Hydroxyalprazolam [extracellular space] <-> 4-Hydroxyalprazolam [periplasm]. 4-Hydroxyalprazolam diffusion extracellular to periplasm, no gene assigned.
- Alpha-Hydroxyalprazolam Glucuronide [extracellular space] <-> Alpha-Hydroxyalprazolam Glucuronide [periplasm]. Alpha-Hydroxyalprazolam Glucuronide diffusion extracellular to periplasm, no gene assigned.
- Alpha-Hydroxyalprazolam Glucuronide [periplasm] + H+ [periplasm] -> Alpha-Hydroxyalprazolam Glucuronide [cytosol] + H+ [cytosol]. Glucuronate transport in via proton symport Alpha-Hydroxyalprazolam Glucuronide, periplasmatic, no gene assigned.
- Alpha-Hydroxyalprazolam [cytosol] -> Alpha-Hydroxyalprazolam [periplasm]. beta-glucuronidase reaction product export Alpha-Hydroxyalprazolam, periplasmatic, no gene assigned.
- Alpha-Hydroxyalprazolam [extracellular space] <-> Alpha-Hydroxyalprazolam [periplasm]. Alpha-Hydroxyalprazolam diffusion extracellular to periplasm, no gene assigned.
- Desmethylalfentanil Glucuronide (AM14 Glucuronide) [extracellular space] <-> Desmethylalfentanil Glucuronide (AM14 Glucuronide) [periplasm]. Desmethylalfentanil Glucuronide (AM14 Glucuronide) diffusion extracellular to periplasm, no gene assigned.
- Desmethylalfentanil Glucuronide (AM14 Glucuronide) [periplasm] + H+ [periplasm] -> Desmethylalfentanil Glucuronide (AM14 Glucuronide) [cytosol] + H+ [cytosol]. Glucuronate transport in via proton symport Desmethylalfentanil Glucuronide (AM14 Glucuronide), periplasmatic, no gene assigned.
- Desmethylalfentanil (AM14) [cytosol] -> Desmethylalfentanil (AM14) [periplasm]. beta-glucuronidase reaction product export Desmethylalfentanil (AM14), periplasmatic, no gene assigned.
- Desmethylalfentanil (AM14) [extracellular space] <-> Desmethylalfentanil (AM14) [periplasm]. Desmethylalfentanil (AM14) diffusion extracellular to periplasm, no gene assigned.
- AM1c (cyclosporine) [cytosol] -> AM1c (cyclosporine) [periplasm]. beta-glucuronidase reaction product export AM1c (cyclosporine), periplasmatic, no gene assigned.
- AM1c (cyclosporine) [extracellular space] <-> AM1c (cyclosporine) [periplasm]. AM1c (cyclosporine) diffusion extracellular to periplasm, no gene assigned.
- AM1c-glucuronide (cyclosporine) [extracellular space] <-> AM1c-glucuronide (cyclosporine) [periplasm]. AM1c-glucuronide (cyclosporine) diffusion extracellular to periplasm, no gene assigned.
- AM1c-glucuronide (cyclosporine) [periplasm] + H+ [periplasm] -> AM1c-glucuronide (cyclosporine) [cytosol] + H+ [cytosol]. Glucuronate transport in via proton symport AM1c-glucuronide (cyclosporine), periplasmatic, no gene assigned.
- N-(4-Hydroxyphenyl)Propanamide Glucuronide (AM5 Glucuronide) [extracellular space] <-> N-(4-Hydroxyphenyl)Propanamide Glucuronide (AM5 Glucuronide) [periplasm]. N-(4-Hydroxyphenyl)Propanamide Glucuronide (AM5 Glucuronide) diffusion extracellular to periplasm, no gene assigned.
- N-(4-Hydroxyphenyl)Propanamide Glucuronide (AM5 Glucuronide) [periplasm] + H+ [periplasm] -> N-(4-Hydroxyphenyl)Propanamide Glucuronide (AM5 Glucuronide) [cytosol] + H+ [cytosol]. Glucuronate transport in via proton symport N-(4-Hydroxyphenyl)Propanamide Glucuronide (AM5 Glucuronide), periplasmatic, no gene assigned.
- N-(4-Hydroxyphenyl)Propanamide (AM5) [cytosol] -> N-(4-Hydroxyphenyl)Propanamide (AM5) [periplasm]. beta-glucuronidase reaction product export N-(4-Hydroxyphenyl)Propanamide (AM5), periplasmatic, no gene assigned.
- N-(4-Hydroxyphenyl)Propanamide (AM5) [extracellular space] <-> N-(4-Hydroxyphenyl)Propanamide (AM5) [periplasm]. N-(4-Hydroxyphenyl)Propanamide (AM5) diffusion extracellular to periplasm, no gene assigned.
- Desmethylnoralfentanil Glucuronide (AM6 Glucuronide) [extracellular space] <-> Desmethylnoralfentanil Glucuronide (AM6 Glucuronide) [periplasm]. Desmethylnoralfentanil Glucuronide (AM6 Glucuronide) diffusion extracellular to periplasm, no gene assigned.
- Desmethylnoralfentanil Glucuronide (AM6 Glucuronide) [periplasm] + H+ [periplasm] -> Desmethylnoralfentanil Glucuronide (AM6 Glucuronide) [cytosol] + H+ [cytosol]. Glucuronate transport in via proton symport Desmethylnoralfentanil Glucuronide (AM6 Glucuronide), periplasmatic, no gene assigned.
- Desmethylnoralfentanil (AM6) [cytosol] -> Desmethylnoralfentanil (AM6) [periplasm]. beta-glucuronidase reaction product export Desmethylnoralfentanil (AM6), periplasmatic, no gene assigned.
- Desmethylnoralfentanil (AM6) [extracellular space] <-> Desmethylnoralfentanil (AM6) [periplasm]. Desmethylnoralfentanil (AM6) diffusion extracellular to periplasm, no gene assigned.
- Carboxylamiodarone Glucuronide (M19) [extracellular space] <-> Carboxylamiodarone Glucuronide (M19) [periplasm]. Carboxylamiodarone Glucuronide (M19) diffusion extracellular to periplasm, no gene assigned.
- Carboxylamiodarone Glucuronide (M19) [periplasm] + H+ [periplasm] -> Carboxylamiodarone Glucuronide (M19) [cytosol] + H+ [cytosol]. Glucuronate transport in via proton symport Carboxylamiodarone Glucuronide (M19), periplasmatic, no gene assigned.
- Carboxylamiodarone (M12) [cytosol] -> Carboxylamiodarone (M12) [periplasm]. beta-glucuronidase reaction product export Carboxylamiodarone (M12), periplasmatic, no gene assigned.
- Carboxylamiodarone (M12) [extracellular space] <-> Carboxylamiodarone (M12) [periplasm]. Carboxylamiodarone (M12) diffusion extracellular to periplasm, no gene assigned.
- Amiodarone Glucuronide (M16) [extracellular space] <-> Amiodarone Glucuronide (M16) [periplasm]. Amiodarone Glucuronide (M16) diffusion extracellular to periplasm, no gene assigned.
- Amiodarone Glucuronide (M16) [periplasm] + H+ [periplasm] -> Amiodarone Glucuronide (M16) [cytosol] + H+ [cytosol]. Glucuronate transport in via proton symport Amiodarone Glucuronide (M16), periplasmatic, no gene assigned.
- Amiodarone [cytosol] -> Amiodarone [periplasm]. beta-glucuronidase reaction product export Amiodarone, periplasmatic, no gene assigned.
- Amiodarone [extracellular space] <-> Amiodarone [periplasm]. Amiodarone diffusion extracellular to periplasm, no gene assigned.
- Amantadine M6 Glucuronide [extracellular space] <-> Amantadine M6 Glucuronide [periplasm]. Amantadine M6 Glucuronide diffusion extracellular to periplasm, no gene assigned.
- Amantadine M6 Glucuronide [periplasm] + H+ [periplasm] -> Amantadine M6 Glucuronide [cytosol] + H+ [cytosol]. Glucuronate transport in via proton symport Amantadine M6 Glucuronide, periplasmatic, no gene assigned.
- Oxidation Product Of M3 M6 [cytosol] -> Oxidation Product Of M3 M6 [periplasm]. beta-glucuronidase reaction product export Oxidation Product Of M3 M6, periplasmatic, no gene assigned.
- Oxidation Product Of M3 M6 [extracellular space] <-> Oxidation Product Of M3 M6 [periplasm]. Oxidation Product Of M3 M6 diffusion extracellular to periplasm, no gene assigned.
- 4-Aminobenzoylglycine Glucuronide [extracellular space] <-> 4-Aminobenzoylglycine Glucuronide [periplasm]. 4-Aminobenzoylglycine Glucuronide diffusion extracellular to periplasm, no gene assigned.
- 4-Aminobenzoylglycine Glucuronide [periplasm] + H+ [periplasm] -> 4-Aminobenzoylglycine Glucuronide [cytosol] + H+ [cytosol]. Glucuronate transport in via proton symport 4-Aminobenzoylglycine Glucuronide, periplasmatic, no gene assigned.
- 4-Aminobenzoylglycine [cytosol] -> 4-Aminobenzoylglycine [periplasm]. beta-glucuronidase reaction product export 4-Aminobenzoylglycine, periplasmatic, no gene assigned.
- 4-Aminobenzoylglycine [extracellular space] <-> 4-Aminobenzoylglycine [periplasm]. 4-Aminobenzoylglycine diffusion extracellular to periplasm, no gene assigned.
- 7-Amino Nitrozepam [extracellular space] <-> 7-Amino Nitrozepam [periplasm]. 7-Amino Nitrozepam diffusion extracellular to periplasm, no gene assigned.
- L-arabinose [extracellular space] <-> L-arabinose [periplasm]. L-arabinose diffusion extracellular to periplasm, no gene assigned.
- L-arabinose [periplasm] + ATP [cytosol] + H2O [cytosol] -> ADP [cytosol] + L-arabinose [cytosol] + H+ [cytosol] + phosphate [cytosol]. L-arabinose transport via ABC system, periplasmatic (EC 3.6.3.17), no gene assigned.
- L-arabinose [periplasm] + H+ [periplasm] <-> L-arabinose [cytosol] + H+ [cytosol]. L-arabinose transport via proton symport, periplasmatic, no gene assigned.
- Arbutin [extracellular space] <-> Arbutin [periplasm]. Arbutin diffusion extracellular to periplasm, no gene assigned.
- Arbutin [periplasm] + Phosphoenolpyruvate [cytosol] -> Arbutin 6-phosphate [cytosol] + Pyruvate [cytosol]. arbutin transport via PEP:Pyr PTS, periplasmatic, no gene assigned.
- L-arginine [extracellular space] <-> L-arginine [periplasm]. L-arginine diffusion extracellular to periplasm, no gene assigned.
- L-arginine [periplasm] + Ornithine [cytosol] <-> L-arginine [cytosol] + Ornithine [periplasm]. Y+Lat2 Utilized Transport, periplasmatic, no gene assigned.
- ATP [cytosol] + H2O [cytosol] + Ornithine [periplasm] -> ADP [cytosol] + H+ [cytosol] + Ornithine [cytosol] + phosphate [cytosol]. ornithine transport via ABC system, periplasmatic (EC 3.6.3.21), no gene assigned.
- Ornithine [cytosol] + Putrescine [periplasm] <-> Ornithine [periplasm] + Putrescine [cytosol]. putrescine/ornithine antiporter, periplasmatic, no gene assigned.
- Ornithine [extracellular space] <-> Ornithine [periplasm]. Ornithine diffusion extracellular to periplasm, no gene assigned.
- Putrescine [cytosol] -> Putrescine [periplasm]. putrescine excretion (cytosol to extracellular), periplasmatic, no gene assigned.
- ATP [cytosol] + H2O [cytosol] + Putrescine [periplasm] -> ADP [cytosol] + H+ [cytosol] + phosphate [cytosol] + Putrescine [cytosol]. Putrescine-ABC transport, periplasmatic (EC 3.6.3.31), no gene assigned.
- H+ [periplasm] + Putrescine [periplasm] -> H+ [cytosol] + Putrescine [cytosol]. putrescine transport in via proton symport, periplasmatic, no gene assigned.
- Putrescine [extracellular space] <-> Putrescine [periplasm]. Putrescine diffusion extracellular to periplasm, no gene assigned.
- L-asparagine [extracellular space] <-> L-asparagine [periplasm]. L-asparagine diffusion extracellular to periplasm, no gene assigned.
- L-asparagine [periplasm] + H+ [periplasm] <-> L-asparagine [cytosol] + H+ [cytosol]. L-asparagine reversible transport via proton symport, periplasmatic, no gene assigned.
- arsenite [extracellular space] <-> arsenite [periplasm]. arsenite diffusion extracellular to periplasm, no gene assigned.
- arsenite [periplasm] <-> arsenite [cytosol]. arsenite transport via diffusion, periplasmatic, no gene assigned.
- arsenate [extracellular space] <-> arsenate [periplasm]. arsenate diffusion extracellular to periplasm, no gene assigned.
- arsenate [periplasm] <-> arsenate [cytosol]. Arsenate transport via permease, periplasmatic, no gene assigned.
- L-aspartate [extracellular space] <-> L-aspartate [periplasm]. L-aspartate diffusion extracellular to periplasm, no gene assigned.
- L-aspartate [periplasm] + ATP [cytosol] + H2O [cytosol] -> ADP [cytosol] + L-aspartate [cytosol] + H+ [cytosol] + phosphate [cytosol]. L-aspartate transport via ABC system, periplasmatic (EC 3.6.3.21), no gene assigned.
- L-aspartate [periplasm] + 2 H+ [periplasm] -> L-aspartate [cytosol] + 2 H+ [cytosol]. Aspartate transport via proton symport (2 H) irreversible, periplasmatic, no gene assigned.
- L-aspartate [periplasm] + 3 H+ [periplasm] -> L-aspartate [cytosol] + 3 H+ [cytosol]. L-asparate transport via proton symport (3 H), periplasmatic, no gene assigned.
- atorvastatin-acid [cytosol] -> atorvastatin-acid [periplasm]. beta-glucuronidase reaction product export atorvastatin-acid, periplasmatic, no gene assigned.
- atorvastatin-acid [extracellular space] <-> atorvastatin-acid [periplasm]. atorvastatin-acid diffusion extracellular to periplasm, no gene assigned.
- atorvastatin-acyl-glucuronide / G2 [extracellular space] <-> atorvastatin-acyl-glucuronide / G2 [periplasm]. atorvastatin-acyl-glucuronide / G2 diffusion extracellular to periplasm, no gene assigned.
- atorvastatin-acyl-glucuronide / G2 [periplasm] + H+ [periplasm] -> atorvastatin-acyl-glucuronide / G2 [cytosol] + H+ [cytosol]. Glucuronate transport in via proton symport atorvastatin-acyl-glucuronide / G2, periplasmatic, no gene assigned.
- atorvastatin-ether-glucuronide -G1 [extracellular space] <-> atorvastatin-ether-glucuronide -G1 [periplasm]. atorvastatin-ether-glucuronide -G1 diffusion extracellular to periplasm, no gene assigned.
- atorvastatin-ether-glucuronide -G1 [periplasm] + H+ [periplasm] -> atorvastatin-ether-glucuronide -G1 [cytosol] + H+ [cytosol]. Glucuronate transport in via proton symport atorvastatin-ether-glucuronide -G1, periplasmatic, no gene assigned.
- atorvastatin-lactone-ether-glucuronide / G3 [extracellular space] <-> atorvastatin-lactone-ether-glucuronide / G3 [periplasm]. atorvastatin-lactone-ether-glucuronide / G3 diffusion extracellular to periplasm, no gene assigned.
- atorvastatin-lactone-ether-glucuronide / G3 [periplasm] + H+ [periplasm] -> atorvastatin-lactone-ether-glucuronide / G3 [cytosol] + H+ [cytosol]. Glucuronate transport in via proton symport atorvastatin-lactone-ether-glucuronide / G3, periplasmatic, no gene assigned.
- atorvastatin-lactone [cytosol] -> atorvastatin-lactone [periplasm]. beta-glucuronidase reaction product export atorvastatin-lactone, periplasmatic, no gene assigned.
- atorvastatin-lactone [extracellular space] <-> atorvastatin-lactone [periplasm]. atorvastatin-lactone diffusion extracellular to periplasm, no gene assigned.
- Bis-(P-Hydroxy-Phenyl)-Pyridyl-2-Methane Glucuronide [extracellular space] <-> Bis-(P-Hydroxy-Phenyl)-Pyridyl-2-Methane Glucuronide [periplasm]. Bis-(P-Hydroxy-Phenyl)-Pyridyl-2-Methane Glucuronide diffusion extracellular to periplasm, no gene assigned.
- Bis-(P-Hydroxy-Phenyl)-Pyridyl-2-Methane Glucuronide [periplasm] + H+ [periplasm] -> Bis-(P-Hydroxy-Phenyl)-Pyridyl-2-Methane Glucuronide [cytosol] + H+ [cytosol]. Glucuronate transport in via proton symport Bis-(P-Hydroxy-Phenyl)-Pyridyl-2-Methane Glucuronide, periplasmatic, no gene assigned.
- (Bis-(P-Hydroxyphenyl)-Pyridyl-2-Methane [cytosol] -> (Bis-(P-Hydroxyphenyl)-Pyridyl-2-Methane [periplasm]. beta-glucuronidase reaction product export (Bis-(P-Hydroxyphenyl)-Pyridyl-2-Methane, periplasmatic, no gene assigned.
- (Bis-(P-Hydroxyphenyl)-Pyridyl-2-Methane [extracellular space] <-> (Bis-(P-Hydroxyphenyl)-Pyridyl-2-Methane [periplasm]. (Bis-(P-Hydroxyphenyl)-Pyridyl-2-Methane diffusion extracellular to periplasm, no gene assigned.
- BILR 355 [cytosol] -> BILR 355 [periplasm]. beta-glucuronidase reaction product export BILR 355, periplasmatic, no gene assigned.
- BILR 355 [extracellular space] <-> BILR 355 [periplasm]. BILR 355 diffusion extracellular to periplasm, no gene assigned.
- BILR M10 [extracellular space] <-> BILR M10 [periplasm]. BILR M10 diffusion extracellular to periplasm, no gene assigned.
- BILR M10 [periplasm] + H+ [periplasm] -> BILR M10 [cytosol] + H+ [cytosol]. Glucuronate transport in via proton symport BILR M10, periplasmatic, no gene assigned.
- BILR M12 [extracellular space] <-> BILR M12 [periplasm]. BILR M12 diffusion extracellular to periplasm, no gene assigned.
- BILR M12 [periplasm] + H+ [periplasm] -> BILR M12 [cytosol] + H+ [cytosol]. Glucuronate transport in via proton symport BILR M12, periplasmatic, no gene assigned.
- BILR M14 [cytosol] -> BILR M14 [periplasm]. beta-glucuronidase reaction product export BILR M14, periplasmatic, no gene assigned.
- BILR M14 [extracellular space] <-> BILR M14 [periplasm]. BILR M14 diffusion extracellular to periplasm, no gene assigned.
- BILR M15 [extracellular space] <-> BILR M15 [periplasm]. BILR M15 diffusion extracellular to periplasm, no gene assigned.
- BILR M15 [periplasm] + H+ [periplasm] -> BILR M15 [cytosol] + H+ [cytosol]. Glucuronate transport in via proton symport BILR M15, periplasmatic, no gene assigned.
- BILR M16 [extracellular space] <-> BILR M16 [periplasm]. BILR M16 diffusion extracellular to periplasm, no gene assigned.
- BILR M16 [periplasm] + H+ [periplasm] -> BILR M16 [cytosol] + H+ [cytosol]. Glucuronate transport in via proton symport BILR M16, periplasmatic, no gene assigned.
- BILR M7 [cytosol] -> BILR M7 [periplasm]. beta-glucuronidase reaction product export BILR M7, periplasmatic, no gene assigned.
- BILR M7 [extracellular space] <-> BILR M7 [periplasm]. BILR M7 diffusion extracellular to periplasm, no gene assigned.
- Bosentan Glucuronide [extracellular space] <-> Bosentan Glucuronide [periplasm]. Bosentan Glucuronide diffusion extracellular to periplasm, no gene assigned.
- Bosentan Glucuronide [periplasm] + H+ [periplasm] -> Bosentan Glucuronide [cytosol] + H+ [cytosol]. Glucuronate transport in via proton symport Bosentan Glucuronide, periplasmatic, no gene assigned.
- Bosentan [cytosol] -> Bosentan [periplasm]. beta-glucuronidase reaction product export Bosentan, periplasmatic, no gene assigned.
- Bosentan [extracellular space] <-> Bosentan [periplasm]. Bosentan diffusion extracellular to periplasm, no gene assigned.
- Biotin [extracellular space] <-> Biotin [periplasm]. Biotin diffusion extracellular to periplasm, no gene assigned.
- Biotin [periplasm] <-> Biotin [cytosol]. Biotin uptake via permease (reversible), periplasmatic, no gene assigned.
- butanesulfonate [extracellular space] <-> butanesulfonate [periplasm]. butanesulfonate diffusion extracellular to periplasm, no gene assigned.
- ATP [cytosol] + butanesulfonate [periplasm] + H2O [cytosol] -> ADP [cytosol] + butanesulfonate [cytosol] + H+ [cytosol] + phosphate [cytosol]. butanesulfonate transport via ABC system, periplasmatic, no gene assigned.
- Benzamide [periplasm] + H+ [periplasm] <-> Benzamide [cytosol] + H+ [cytosol]. Benzamide transport via proton symport, periplasm, no gene assigned.
- Benzoic Acid Glucuronide [extracellular space] <-> Benzoic Acid Glucuronide [periplasm]. Benzoic Acid Glucuronide diffusion extracellular to periplasm, no gene assigned.
- Benzoic Acid Glucuronide [periplasm] + H+ [periplasm] -> Benzoic Acid Glucuronide [cytosol] + H+ [cytosol]. Glucuronate transport in via proton symport Benzoic Acid Glucuronide, periplasmatic, no gene assigned.
- benzoate [cytosol] -> benzoate [periplasm]. beta-glucuronidase reaction product export Benzoate, periplasmatic, no gene assigned.
- benzoate [extracellular space] <-> benzoate [periplasm]. benzoate diffusion extracellular to periplasm, no gene assigned.
- chenodeoxycholate [extracellular space] <-> chenodeoxycholate [periplasm]. chenodeoxycholate diffusion extracellular to periplasm, no gene assigned.
- chenodeoxycholate [periplasm] + H+ [periplasm] <-> chenodeoxycholate [cytosol] + H+ [cytosol]. Bile acid transport, chenodeoxycholate, periplasmatic, no gene assigned.
- calcium(2+) [extracellular space] <-> calcium(2+) [periplasm]. calcium(2+) diffusion extracellular to periplasm (EC 3.6.3.8), no gene assigned.
- calcium(2+) [periplasm] + H+ [cytosol] -> calcium(2+) [cytosol] + H+ [periplasm]. Calcium transport via proton antiport, irreversible, periplasmatic, no gene assigned.
- S-carboxy ibuprofen glucuronide [extracellular space] <-> S-carboxy ibuprofen glucuronide [periplasm]. S-carboxy ibuprofen glucuronide diffusion extracellular to periplasm, no gene assigned.
- S-carboxy ibuprofen glucuronide [periplasm] + H+ [periplasm] -> S-carboxy ibuprofen glucuronide [cytosol] + H+ [cytosol]. Glucuronate transport in via proton symport (in),S-carboxy ibuprofen glucuronide, periplasmatic, no gene assigned.
- S-carboxy ibuprofen [cytosol] -> S-carboxy ibuprofen [periplasm]. beta-glucuronidase reaction product export,S-carboxy ibuprofen, periplasmatic, no gene assigned.
- S-carboxy ibuprofen [extracellular space] <-> S-carboxy ibuprofen [periplasm]. S-carboxy ibuprofen diffusion extracellular to periplasm, no gene assigned.
- Cob(I)alamin [extracellular space] <-> Cob(I)alamin [periplasm]. Cob(I)alamin diffusion extracellular to periplasm, no gene assigned.
- ATP [cytosol] + Cob(I)alamin [periplasm] + H2O [cytosol] -> ADP [cytosol] + Cob(I)alamin [cytosol] + H+ [cytosol] + phosphate [cytosol]. Cob(1)alamin transport via ABC system, periplasmatic (EC 3.6.3.33), no gene assigned.
- Cob(I)alamin [cytosol] -> Cob(I)alamin [periplasm]. Cobalamin secretion, periplasmatic, no gene assigned.
- Cob(II)alamin [extracellular space] <-> Cob(II)alamin [periplasm]. Cob(II)alamin diffusion extracellular to periplasm, no gene assigned.
- ATP [cytosol] + Cob(II)alamin [periplasm] + H2O [cytosol] -> ADP [cytosol] + Cob(II)alamin [cytosol] + H+ [cytosol] + phosphate [cytosol]. Cob(II)alamin transport via ABC system, periplasmatic, no gene assigned.
- Carbamazepine Glucuronide [extracellular space] <-> Carbamazepine Glucuronide [periplasm]. Carbamazepine Glucuronide diffusion extracellular to periplasm, no gene assigned.
- Carbamazepine Glucuronide [periplasm] + H+ [periplasm] -> Carbamazepine Glucuronide [cytosol] + H+ [cytosol]. Glucuronate transport in via proton symport Carbamazepine Glucuronide, periplasmatic, no gene assigned.
- Carbamazepine [cytosol] -> Carbamazepine [periplasm]. beta-glucuronidase reaction product export Carbamazepine, periplasmatic, no gene assigned.
- Carbamazepine [extracellular space] <-> Carbamazepine [periplasm]. Carbamazepine diffusion extracellular to periplasm, no gene assigned.
- ATP [cytosol] + Cadmium [cytosol] + H2O [cytosol] -> ADP [cytosol] + Cadmium [periplasm] + H+ [cytosol] + phosphate [cytosol]. cadmium transport out via ABC system, periplasmatic, no gene assigned.
- Cadmium [extracellular space] <-> Cadmium [periplasm]. Cadmium diffusion extracellular to periplasm, no gene assigned.
- CD6168 Glucuronide [extracellular space] <-> CD6168 Glucuronide [periplasm]. CD6168 Glucuronide diffusion extracellular to periplasm, no gene assigned.
- CD6168 Glucuronide [periplasm] + H+ [periplasm] -> CD6168 Glucuronide [cytosol] + H+ [cytosol]. Glucuronate transport in via proton symport CD6168 Glucuronide, periplasmatic, no gene assigned.
- CD6168 [cytosol] -> CD6168 [periplasm]. beta-glucuronidase reaction product export CD6168, periplasmatic, no gene assigned.
- CD6168 [extracellular space] <-> CD6168 [periplasm]. CD6168 diffusion extracellular to periplasm, no gene assigned.
- cellobiose [extracellular space] <-> cellobiose [periplasm]. cellobiose diffusion extracellular to periplasm, no gene assigned.
- cellobiose [periplasm] + Phosphoenolpyruvate [cytosol] -> 6-Phospho-beta-D-glucosyl-(1,4)-D-glucose [cytosol] + Pyruvate [cytosol]. cellobiose transport via PEPPyr PTS, periplasmatic, no gene assigned.
- L-cysteinylglycine [extracellular space] <-> L-cysteinylglycine [periplasm]. L-cysteinylglycine diffusion extracellular to periplasm, no gene assigned.
- ATP [cytosol] + L-cysteinylglycine [periplasm] + H2O [cytosol] -> ADP [cytosol] + L-cysteinylglycine [cytosol] + H+ [cytosol] + phosphate [cytosol]. L-cysteinylglycine transport via ABC system, periplasmatic, no gene assigned.
- Chloramphenicol 3-Glucuronide [extracellular space] <-> Chloramphenicol 3-Glucuronide [periplasm]. Chloramphenicol 3-Glucuronide diffusion extracellular to periplasm, no gene assigned.
- Chloramphenicol 3-Glucuronide [periplasm] + H+ [periplasm] -> Chloramphenicol 3-Glucuronide [cytosol] + H+ [cytosol]. Glucuronate transport in via proton symport Chloramphenicol 3-Glucuronide, periplasmatic, no gene assigned.
- Chloramphenicol [cytosol] -> Chloramphenicol [periplasm]. beta-glucuronidase reaction product export Chloramphenicol, periplasmatic, no gene assigned.
- Chloramphenicol [extracellular space] <-> Chloramphenicol [periplasm]. Chloramphenicol diffusion extracellular to periplasm, no gene assigned.
- Cholate [extracellular space] <-> Cholate [periplasm]. Cholate diffusion extracellular to periplasm, no gene assigned.
- Cholate [periplasm] + H+ [periplasm] <-> Cholate [cytosol] + H+ [cytosol]. Bile acid transport, cholate, periplasmatic, no gene assigned.
- Choline [extracellular space] <-> Choline [periplasm]. Choline diffusion extracellular to periplasm, no gene assigned.
- Choline [periplasm] + H+ [periplasm] <-> Choline [cytosol] + H+ [cytosol]. choline transport via proton symport, reversible, periplasmatic, no gene assigned.
- Citrate [extracellular space] <-> Citrate [periplasm]. Citrate diffusion extracellular to periplasm, no gene assigned.
- Citrate [periplasm] + Succinate [cytosol] <-> Citrate [cytosol] + Succinate [periplasm]. Citrate transport via succinate antiport, periplasmatic, no gene assigned.
- 2 H+ [periplasm] + Succinate [periplasm] -> 2 H+ [cytosol] + Succinate [cytosol]. succinate transport via proton symport (2 H), periplasmatic, no gene assigned.
- Succinate [cytosol] <-> Succinate [periplasm]. Succinate transport via diffusion, periplasmatic, no gene assigned.
- 3 H+ [periplasm] + Succinate [periplasm] -> 3 H+ [cytosol] + Succinate [cytosol]. Succintate transport via proton symport (3 H), periplasmatic, no gene assigned.
- Succinate [extracellular space] <-> Succinate [periplasm]. Succinate diffusion extracellular to periplasm, no gene assigned.
- ATP [cytosol] + 2 Citrate [periplasm] + Fe3+ [periplasm] + H2O [cytosol] -> ADP [cytosol] + 2 Citrate [cytosol] + Fe3+ [cytosol] + H+ [cytosol] + phosphate [cytosol]. iron (III) dicitrate transport via ABC system, periplasmatic, no gene assigned.
- Carboxycelecoxib Glucuronide [extracellular space] <-> Carboxycelecoxib Glucuronide [periplasm]. Carboxycelecoxib Glucuronide diffusion extracellular to periplasm, no gene assigned.
- Carboxycelecoxib Glucuronide [periplasm] + H+ [periplasm] -> Carboxycelecoxib Glucuronide [cytosol] + H+ [cytosol]. Glucuronate transport in via proton symport Carboxycelecoxib Glucuronide, periplasmatic, no gene assigned.
- Carboxycelecoxib [cytosol] -> Carboxycelecoxib [periplasm]. beta-glucuronidase reaction product export Carboxycelecoxib, periplasmatic, no gene assigned.
- Carboxycelecoxib [extracellular space] <-> Carboxycelecoxib [periplasm]. Carboxycelecoxib diffusion extracellular to periplasm, no gene assigned.
- Celecoxib Glucuronide [extracellular space] <-> Celecoxib Glucuronide [periplasm]. Celecoxib Glucuronide diffusion extracellular to periplasm, no gene assigned.
- Celecoxib Glucuronide [periplasm] + H+ [periplasm] -> Celecoxib Glucuronide [cytosol] + H+ [cytosol]. Glucuronate transport in via proton symport Celecoxib Glucuronide, periplasmatic, no gene assigned.
- Celecoxib [cytosol] -> Celecoxib [periplasm]. beta-glucuronidase reaction product export Celecoxib, periplasmatic, no gene assigned.
- Celecoxib [extracellular space] <-> Celecoxib [periplasm]. Celecoxib diffusion extracellular to periplasm, no gene assigned.
- Clopidogrel Carboxylic Acid [cytosol] -> Clopidogrel Carboxylic Acid [periplasm]. beta-glucuronidase reaction product export Clopidogrel Carboxylic Acid, periplasmatic, no gene assigned.
- Clopidogrel Carboxylic Acid [extracellular space] <-> Clopidogrel Carboxylic Acid [periplasm]. Clopidogrel Carboxylic Acid diffusion extracellular to periplasm, no gene assigned.
- Clopidogrel Acyl-Beta-D-Glucuronide [extracellular space] <-> Clopidogrel Acyl-Beta-D-Glucuronide [periplasm]. Clopidogrel Acyl-Beta-D-Glucuronide diffusion extracellular to periplasm, no gene assigned.
- Clopidogrel Acyl-Beta-D-Glucuronide [periplasm] + H+ [periplasm] -> Clopidogrel Acyl-Beta-D-Glucuronide [cytosol] + H+ [cytosol]. Glucuronate transport in via proton symport Clopidogrel Acyl-Beta-D-Glucuronide, periplasmatic, no gene assigned.
- Chloride [extracellular space] <-> Chloride [periplasm]. Chloride diffusion extracellular to periplasm, no gene assigned.
- Chloride [periplasm] <-> Chloride [cytosol]. Major Facilitator(MFS) TCDB:2.A.1.14.6, periplasmatic, no gene assigned.
- CO2 [extracellular space] <-> CO2 [periplasm]. carbon dioxide diffusion extracellular to periplasm, no gene assigned.
- CO2 [periplasm] <-> CO2 [cytosol]. CO2 Transporter via Diffusion, periplasmatic, no gene assigned.
- Co2+ [extracellular space] <-> Co2+ [periplasm]. Co2+ diffusion extracellular to periplasm, no gene assigned.
- Co2+ [cytosol] <-> Co2+ [periplasm]. cobalt transport in/out via permease (no H+), periplasmatic, no gene assigned.
- L-Carnitine [extracellular space] <-> L-Carnitine [periplasm]. L-Carnitine diffusion extracellular to periplasm, no gene assigned.
- L-Carnitine [periplasm] + gamma-butyrobetaine [cytosol] <-> L-Carnitine [cytosol] + gamma-butyrobetaine [periplasm]. Carnitine/butyrobetaine antiporter, periplasmatic, no gene assigned.
- gamma-butyrobetaine [extracellular space] <-> gamma-butyrobetaine [periplasm]. gamma-butyrobetaine diffusion extracellular to periplasm, no gene assigned.
- cerivastatin-M1 [cytosol] -> cerivastatin-M1 [periplasm]. beta-glucuronidase reaction product export cerivastatin-M1, periplasmatic, no gene assigned.
- cerivastatin-M1 [extracellular space] <-> cerivastatin-M1 [periplasm]. cerivastatin-M1 diffusion extracellular to periplasm, no gene assigned.
- cerivastatin-M23 [cytosol] -> cerivastatin-M23 [periplasm]. beta-glucuronidase reaction product export cerivastatin-M23, periplasmatic, no gene assigned.
- cerivastatin-M23 [extracellular space] <-> cerivastatin-M23 [periplasm]. cerivastatin-M23 diffusion extracellular to periplasm, no gene assigned.
- cytosine [extracellular space] <-> cytosine [periplasm]. cytosine diffusion extracellular to periplasm, no gene assigned.
- cytosine [periplasm] + H+ [periplasm] -> cytosine [cytosol] + H+ [cytosol]. cytosine transport in via proton symport, periplasmatic, no gene assigned.
- crotonobetaine [extracellular space] <-> crotonobetaine [periplasm]. crotonobetaine diffusion extracellular to periplasm, no gene assigned.